One subsystem of blankName (saracardoso/Metabolic_Models), a genome-scale metabolic model of Homo sapiens: 4034 reactions and 586 genes (part 13 of 22).

2124. MAR07653
   5-pp-inspP5 [cytosol] => 5-pp-inspP5 [nucleus]
   MetaNetX MNXR103117 Closed in the default model.

2125. MAR07664
   biocytin [cytosol] <=> biocytin [nucleus]
   MetaNetX MNXR96263

2126. MAR07712
   AMP [cytosol] => AMP [nucleus] Closed in the default model.

2127. MAR07763
   H2O2 [cytosol] <=> H2O2 [nucleus]
   MetaNetX MNXR98640

2128. MAR07764
   Pi [cytosol] <=> Pi [nucleus]
   Rhea 32826, 32823; MetaNetX MNXR102871

2129. MAR07765
   SAM [cytosol] <=> SAM [nucleus]
   MetaNetX MNXR95809

2130. MAR07767
   SAH [cytosol] <=> SAH [nucleus]
   MetaNetX MNXR95626

2131. MAR07773
   NAD+ [cytosol] <=> NAD+ [nucleus]
   MetaNetX MNXR101900

2132. MAR07786
   ATP [cytosol] <=> ATP [nucleus]
   MetaNetX MNXR96140

2133. MAR07792
   GTP [cytosol] <=> GTP [nucleus]
   MetaNetX MNXR100462

2134. MAR07795
   ITP [cytosol] => ITP [nucleus]
   MetaNetX MNXR100893 Closed in the default model.

2135. MAR07796
   UTP [cytosol] => UTP [nucleus]
   Genes: (NUP160 and NUP133 and NUP37 and NUP98 and NUP107 and NUP43 and NUP85) or NUP50 or NUP188 or NUP93 or NUP88 or NUP155 or NUP153 or NUP214 or NUP210 or NUP42 or NUP54 or NUP58 or NUP210L or RANBP2 or NUP205 or NUP35 or NUP62CL or NUP62 or LENG9 Closed in the default model.

2136. MAR07855
   dITP [cytosol] => dITP [nucleus]
   MetaNetX MNXR97482 Closed in the default model.

2137. MAR07857
   dTTP [cytosol] => dTTP [nucleus]
   MetaNetX MNXR97810 Closed in the default model.

2138. MAR07860
   dCTP [cytosol] <=> dCTP [nucleus]
   MetaNetX MNXR97205

2139. MAR07877
   dIDP [cytosol] => dIDP [nucleus]
   MetaNetX MNXR97458 Closed in the default model.

2140. MAR08024
   [protein]-L-lysine [cytosol] => [protein]-L-lysine [nucleus]
   MetaNetX MNXR102489 Closed in the default model.

2141. MAR08028
   [protein]-N6,N6,N6-trimethyl-L-lysine [nucleus] => [protein]-N6,N6,N6-trimethyl-L-lysine [endoplasmic reticulum]
   MetaNetX MNXR102039

2142. MAR08082
   cGMP [cytosol] => cGMP [nucleus]
   MetaNetX MNXR94849 Closed in the default model.

2143. MAR08412
   O2- [cytosol] <=> O2- [nucleus]
   MetaNetX MNXR102089

2144. MAR08639
   DNA [cytosol] <=> DNA [nucleus]
   Genes: NUP160 and TPR and NDC1 and NUP133 and NUP37 and SEH1L and NUP50 and AAAS and NUP188 and RAE1 and NUP93 and NUP88 and NUP98 and NUP107 and NUP155 and GLE1 and NUP43 and NUP153 and NUP85 and NUP214 and NUP210 and NUP42 and NUP54 and NUP58 and RANBP2 and AHCTF1 and NUP205 and SEC13 and DDX19B and NUP35 and POM121 and NUP62

2145. MAR08789
   nicotinamide D-ribonucleotide [cytosol] <=> nicotinamide D-ribonucleotide [nucleus]
   MetaNetX MNXR101972

2146. MAR08837
   phosphatidylinositol-4,5-bisphosphate [cytosol] <=> phosphatidylinositol-4,5-bisphosphate [nucleus]
   MetaNetX MNXR102332

2147. MAR08838
   1-phosphatidyl-1D-myo-inositol-4-phosphate [cytosol] => 1-phosphatidyl-1D-myo-inositol-4-phosphate [nucleus]
   MetaNetX MNXR102334 Closed in the default model.

2148. MAR08839
   1D-myo-inositol-1,3,4,5,6-pentakisphosphate [cytosol] <=> 1D-myo-inositol-1,3,4,5,6-pentakisphosphate [nucleus]
   MetaNetX MNXR101557

2149. MAR08840
   1D-myo-inositol-1,3,4,6-tetrakisphosphate [cytosol] <=> 1D-myo-inositol-1,3,4,6-tetrakisphosphate [nucleus]
   MetaNetX MNXR101559

2150. MAR08841
   1D-myo-inositol-1,4-bisphosphate [cytosol] => 1D-myo-inositol-1,4-bisphosphate [nucleus]
   MetaNetX MNXR101569 Closed in the default model.

2151. MAR08842
   inositol-1-phosphate [cytosol] => inositol-1-phosphate [nucleus] Closed in the default model.

2152. MAR08843
   myo-inositol-hexakisphosphate [cytosol] => myo-inositol-hexakisphosphate [nucleus]
   MetaNetX MNXR101585 Closed in the default model.

2153. MAR08844
   1D-myo-inositol-bisdiphosphate-tetrakisphosphate [cytosol] => 1D-myo-inositol-bisdiphosphate-tetrakisphosphate [nucleus]
   MetaNetX MNXR101585 Closed in the default model.

2154. MAR08845
   triphosphate [cytosol] <=> triphosphate [nucleus]
   MetaNetX MNXR103133

2155. MAR08909
   IDP [cytosol] => IDP [nucleus]
   MetaNetX MNXR100809 Closed in the default model.

2156. MAR09673
   tetrahydrobiopterin [nucleus] <=> tetrahydrobiopterin [cytosol]

2157. Transport of 5,6,7,8-Tetrahydrobiopterin
   tetrahydrobiopterin [cytosol] <=> tetrahydrobiopterin [extracellular]
   Evidence: PMID 24870542

2158. MAR09674
   1,2-diacylglycerol-LD-TAG pool [nucleus] => 1,2-diacylglycerol-LD-TAG pool [cytosol] Closed in the default model.

2159. Diacylglycerol Transport, EC 2.7.1.107
   1,2-diacylglycerol-LD-TAG pool [extracellular] <=> 1,2-diacylglycerol-LD-TAG pool [cytosol]
   MetaNetX MNXR97133

2160. MAR00769
   glucosylceramide pool [cytosol] => glucosylceramide pool [lysosome] Closed in the default model.

2161. MAR00791
   D-galactosyl-N-acylsphingosine [cytosol] <=> D-galactosyl-N-acylsphingosine [lysosome]
   MetaNetX MNXR100012

2162. MAR00796
   SM pool [cytosol] <=> SM pool [lysosome]
   MetaNetX MNXR104488

2163. MAR05249
   SM pool [lysosome] => SM pool [endoplasmic reticulum] Closed in the default model.

2164. MAR00798
   sphingosine [cytosol] <=> sphingosine [lysosome]
   MetaNetX MNXR104484

2165. MAR00802
   globotriaosylceramide [cytosol] => globotriaosylceramide [lysosome]
   MetaNetX MNXR100012 Closed in the default model.

2166. MAR00831
   GM1 [cytosol] => GM1 [lysosome] Closed in the default model.

2167. MAR00913
   psychosine [cytosol] <=> psychosine [lysosome]

2168. MAR00929
   PAPS [cytosol] => PAPS [lysosome] Closed in the default model.

2169. MAR02087
   4-hydroxy-17beta-estradiol [cytosol] <=> 4-hydroxy-17beta-estradiol [lysosome]

2170. MAR02090
   17beta-estradiol-3,4-semiquinone [cytosol] <=> 17beta-estradiol-3,4-semiquinone [lysosome]

2171. MAR02101
   17beta-estradiol-2,3-semiquinone [cytosol] <=> 17beta-estradiol-2,3-semiquinone [lysosome]

2172. MAR03987
   chitobiose [extracellular] => chitobiose [lysosome]
   Evidence: PMID 17267599
   MetaNetX MNXR96669

2173. MAR04887
   H2O [cytosol] => H2O [lysosome]
   Evidence: PMID 3888072, 4684694
   MetaNetX MNXR98641

2174. MAR04907
   ADP [lysosome] + ATP [cytosol] => ADP [cytosol] + ATP [lysosome]
   Genes: NME1-NME2 or NME3 or NME4 or NME5 or NME7 or AK9 or NME6 or NME1 or NME2
   Evidence: PMID 1459, 18406340, 8132483, 14598172
   KEGG R00124

2175. MAR04962
   N-acetylglucosamine [lysosome] => N-acetylglucosamine [cytosol]
   Evidence: PMID 3988731, 6706970, 7050120
   MetaNetX MNXR95252

2176. MAR04960
   N-acetylglucosamine [cytosol] => N-acetylglucosamine [endoplasmic reticulum]
   Evidence: PMID 3988731, 6706970, 7050120
   MetaNetX MNXR95252 Closed in the default model.

2177. MAR05047
   Pi [lysosome] => Pi [cytosol]
   Genes: SLC25A19
   Evidence: PMID 8691743
   MetaNetX MNXR102871

2178. MAR05048
   arginine [lysosome] => arginine [cytosol]
   Genes: SLC36A1
   Evidence: PMID 17466261, 7718542, 10049700, 10072483, 10391915, 10574970, 11004451, 11311135, 11389679, 11557028, 11564694, 11742812, 11827462, 12117417, 12824232, 14574404, 14770310, 7690540, 9751058, 9759917, 12883891, 16288981, 1904693, 4424190, 6432599, 9868191, 15465786, 16082501

2179. MAR05049
   asparagine [lysosome] => asparagine [cytosol]
   Genes: SLC36A1
   Evidence: PMID 11452978

2180. MAR05050
   aspartate [lysosome] => aspartate [cytosol]
   Genes: SLC36A1

2181. MAR05051
   cysteine [lysosome] => cysteine [cytosol]
   Genes: SLC36A1
   Evidence: PMID 911815

2182. MAR05052
   glutamine [lysosome] => glutamine [cytosol]
   Genes: SLC36A1
   Evidence: PMID 11311135, 11742806, 15280038, 16785209, 9829974

2183. MAR05053
   glycine [lysosome] => glycine [cytosol]
   Genes: SLC36A1
   Evidence: PMID 16171773, 911815
   MetaNetX MNXR100368

2184. MAR05054
   histidine [lysosome] => histidine [cytosol]
   Genes: SLC36A1
   Evidence: PMID 14770310, 11004451, 15465786, 16082501, 17466261, 7718542, 10049700, 10072483, 10391915, 10574970, 11311135, 11389679, 11557028, 11564694, 11742812, 11827462, 12117417, 12824232, 14574404, 7690540, 9751058, 9759917, 12883891, 16288981, 1904693, 4424190, 6432599, 9868191
   MetaNetX MNXR100649

2185. MAR05055
   leucine [lysosome] => leucine [cytosol]
   Genes: SLC36A1
   Evidence: PMID 911815, 12930836, 16288981

2186. MAR05056
   lysine [lysosome] => lysine [cytosol]
   Genes: SLC36A1
   Evidence: PMID 17466261, 7718542, 10049700, 10072483, 10391915, 10574970, 11004451, 11311135, 11389679, 11557028, 11564694, 11742812, 11827462, 12117417, 12824232, 14574404, 14770310, 7690540, 9751058, 9759917, 12883891, 16288981, 1904693, 4424190, 6432599, 9868191, 15465786, 16082501

2187. MAR05057
   methionine [lysosome] => methionine [cytosol]
   Genes: SLC36A1
   Evidence: PMID 12930836, 16288981, 911815, 10049700, 10574970, 11389679, 11557028, 11564694, 12824232, 14574404

2188. MAR05058
   phenylalanine [lysosome] => phenylalanine [cytosol]
   Genes: SLC36A1
   Evidence: PMID 10049700, 10574970, 11389679, 11557028, 11564694, 12824232, 14574404

2189. MAR05059
   proline [lysosome] => proline [cytosol]
   Genes: SLC36A1
   Evidence: PMID 11004451, 911815
   MetaNetX MNXR103211

2190. MAR05060
   serine [lysosome] => serine [cytosol]
   Genes: SLC36A1
   Evidence: PMID 11004451, 911815

2191. MAR05061
   tryptophan [lysosome] => tryptophan [cytosol]
   Genes: SLC36A1

2192. MAR05062
   tyrosine [lysosome] => tyrosine [cytosol]
   Genes: OCA2 or SLC36A1
   Evidence: PMID 12930836, 16288981, 911815, 10049700, 10574970, 11389679, 11557028, 11564694, 12824232, 14574404

2193. MAR05063
   valine [lysosome] => valine [cytosol]
   Genes: SLC36A1

2194. MAR05064
   alanine [lysosome] => alanine [cytosol]
   Genes: SLC36A1
   Evidence: PMID 4684694, 911815
   MetaNetX MNXR95704

2195. MAR05065
   isoleucine [lysosome] => isoleucine [cytosol]
   Genes: SLC36A1
   Evidence: PMID 11004451, 11078698, 11311135, 11742806, 16785209, 911815

2196. MAR05066
   threonine [lysosome] => threonine [cytosol]
   Genes: SLC36A1
   Evidence: PMID 911815

2197. MAR05067
   glutamate [lysosome] => glutamate [cytosol]
   Genes: SLC36A1
   MetaNetX MNXR100301

2198. MAR05226
   GM2A [cytosol] => GM2A [lysosome] Closed in the default model.

2199. MAR05228
   apocytochrome-C [cytosol] => apocytochrome-C [lysosome] Closed in the default model.

2200. MAR05230
   LPL [cytosol] => LPL [lysosome] Closed in the default model.

2201. MAR07199
   [protein]-L-serine [cytosol] => [protein]-L-serine [lysosome] Closed in the default model.

2202. MAR07198
   [protein]-L-serine [lysosome] <=> [protein]-L-serine [endoplasmic reticulum]

2203. MAR07432
   [protein]-L-serine [Golgi apparatus] <=> [protein]-L-serine [lysosome]
   MetaNetX MNXR104656

2204. MAR07252
   D-xylose [lysosome] => D-xylose [cytosol]
   MetaNetX MNXR105270

2205. MAR08867
   D-xylose [cytosol] <=> D-xylose [extracellular]
   Genes: SLC2A3
   MetaNetX MNXR105270

2206. MAR07283
   [protein]-L-asparagine [cytosol] <=> [protein]-L-asparagine [lysosome]

2207. MAR07284
   [protein]-L-asparagine [lysosome] <=> [protein]-L-asparagine [endoplasmic reticulum]

2208. MAR07430
   mannose [lysosome] => mannose [cytosol]
   MetaNetX MNXR101402

2209. MAR04973
   mannose [cytosol] <=> mannose [extracellular]
   Genes: SLC2A3 or SLC2A1 or SLC2A2
   Evidence: PMID 12750891
   MetaNetX MNXR101402

2210. MAR04975
   mannose [extracellular] + Na+ [extracellular] => mannose [cytosol] + Na+ [cytosol]
   Genes: SLC5A9
   MetaNetX MNXR101404 Closed in the default model.

2211. MAR07470
   UDP-N-acetyl-D-galactosamine [cytosol] <=> UDP-N-acetyl-D-galactosamine [lysosome]
   MetaNetX MNXR105046

2212. MAR07711
   AMP [cytosol] => AMP [lysosome] Closed in the default model.

2213. MAR07720
   CMP [cytosol] => CMP [lysosome] Closed in the default model.

2214. MAR07724
   dTMP [cytosol] => dTMP [lysosome] Closed in the default model.

2215. MAR07730
   CoA [cytosol] <=> CoA [lysosome]
   MetaNetX MNXR96815

2216. MAR07732
   dephospho-CoA [cytosol] <=> dephospho-CoA [lysosome]
   MetaNetX MNXR97764

2217. MAR07762
   H2O2 [cytosol] => H2O2 [lysosome]
   MetaNetX MNXR98640 Closed in the default model.

2218. MAR07799
   ATP [cytosol] + 3 H+ [cytosol] + H2O [cytosol] => ADP [cytosol] + 4 H+ [lysosome] + Pi [cytosol]
   Genes: ATP6V0A1 or ATP6V1H or ATP6AP1 or ATP6V0A4 or TCIRG1 or ATP6V0B or ATP6V0D2 or ATP6V0D1 or ATP6V0A2 or ATP6V0C
   MetaNetX MNXR96136 Closed in the default model.

2219. MAR07907
   de-Fuc form of PA6 [extracellular] => de-Fuc form of PA6 [lysosome]
   MetaNetX MNXR104154

2220. MAR07927
   10-formyl-THF [cytosol] <=> 10-formyl-THF [lysosome]
   MetaNetX MNXR94672

2221. MAR08118
   pentaglutamyl-folate(DHF) [cytosol] => pentaglutamyl-folate(DHF) [lysosome]
   MetaNetX MNXR95068 Closed in the default model.

2222. MAR08131
   dihydrofolate [cytosol] <=> dihydrofolate [lysosome]
   MetaNetX MNXR97428

2223. MAR08196
   beta-GalNAc-globoside [cytosol] <=> beta-GalNAc-globoside [lysosome]
   MetaNetX MNXR95254

2224. MAR08200
   alpha-GalNAc-globoside [cytosol] => alpha-GalNAc-globoside [lysosome]
   MetaNetX MNXR95231 Closed in the default model.

2225. MAR08203
   globoside [cytosol] => globoside [lysosome]
   MetaNetX MNXR100060 Closed in the default model.

2226. MAR08208
   sulfatide galactocerebroside [cytosol] <=> sulfatide galactocerebroside [lysosome]
   MetaNetX MNXR104359

2227. MAR08216
   digalactosylceramide [cytosol] => digalactosylceramide [lysosome]
   MetaNetX MNXR97497 Closed in the default model.

2228. MAR08370
   N-acetylgalactosamine [lysosome] => N-acetylgalactosamine [cytosol]
   MetaNetX MNXR95244

2229. MAR08193
   N-acetylgalactosamine [cytosol] <=> N-acetylgalactosamine [Golgi apparatus]
   MetaNetX MNXR95244

2230. N-Acetylgalactosamine Export
   N-acetylgalactosamine [cytosol] => N-acetylgalactosamine [extracellular]
   Evidence: PMID 25901891

2231. MAR08588
   maltose [cytosol] => maltose [lysosome] Closed in the default model.

2232. MAR08590
   maltotriose [cytosol] => maltotriose [lysosome] Closed in the default model.

2233. MAR08753
   methanol [cytosol] => methanol [lysosome]
   Rhea 34874, 34871; MetaNetX MNXR101464 Closed in the default model.

2234. MAR08765
   galactose [lysosome] => galactose [cytosol]
   MetaNetX MNXR100035

2235. MAR04858
   galactose [cytosol] => galactose [extracellular]
   Genes: SLC2A3 or SLC2A1 or SLC2A8 or SLC2A2 or SLC2A10
   Evidence: PMID 11780753, 11882499, 12750891, 16669350, 1701966, 3399500
   MetaNetX MNXR100025 Closed in the default model.

2236. MAR08876
   galactose [extracellular] + Na+ [extracellular] => galactose [cytosol] + Na+ [cytosol]
   Genes: SLC5A9
   MetaNetX MNXR100017 Closed in the default model.

2237. D-Galactose Transport via Proton Symport, EC 2.4.1.92
   galactose [extracellular] + 2 H+ [extracellular] <=> galactose [cytosol] + 2 H+ [cytosol]
   Genes: SLC5A1
   Evidence: PMID 11024018, 11034615, 12748858, 2490366, 8063771
   MetaNetX MNXR100027

2238. MAR08877
   galactose [extracellular] + 2 Na+ [extracellular] => galactose [cytosol] + 2 Na+ [cytosol]
   Genes: SLC5A1
   MetaNetX MNXR100025

2239. Transport of D-Galactose from Extracellular Space to Cytosol of Mucosal Cells in Small Intestine
   ATP [cytosol] + galactose [extracellular] + H2O [cytosol] + 2 Na+ [extracellular] => ADP [cytosol] + galactose [cytosol] + H+ [cytosol] + 2 Na+ [cytosol] + Pi [cytosol]
   Genes: SLC5A1
   Evidence: PMID 20522896, 14642859
   MetaNetX MNXR100011

2240. MAR08858
   UDP [cytosol] <=> UDP [lysosome]
   MetaNetX MNXR105076

2241. MAR08875
   6-deoxy-L-galactose [lysosome] => 6-deoxy-L-galactose [cytosol]
   MetaNetX MNXR99706

2242. MAR08885
   glucose [lysosome] => glucose [cytosol]
   MetaNetX MNXR100188

2243. MAR05029
   glucose [cytosol] => glucose [extracellular]
   Genes: SLC2A3 or SLC2A9 or SLC2A1 or SLC2A11 or SLC2A8 or SLC5A2 or SLC2A5 or SLC2A12 or SLC2A6 or SLC2A2 or SLC2A14 or SLC2A4 or SLC2A7 or SLC2A10
   Evidence: PMID 11780753, 11780754, 11882499, 16314530, 16669350, 9770484
   MetaNetX MNXR100238 Closed in the default model.

2244. MAR05450
   glucose [extracellular] + Na+ [extracellular] => glucose [cytosol] + Na+ [cytosol]
   Genes: SLC5A9 or SLC5A2 or SLC5A12 or SLC5A10 or SLC5A11
   Evidence: PMID 12748858
   MetaNetX MNXR100240 Closed in the default model.

2245. MAR07675
   glucose [cytosol] <=> glucose [Golgi apparatus]
   Genes: SLC2A1
   MetaNetX MNXR100188

2246. MAR05027
   glucose [cytosol] <=> glucose [endoplasmic reticulum]
   Genes: SLC2A1
   Evidence: PMID 11780753, 11780754, 11882499, 16314530, 16669350, 9770484
   MetaNetX MNXR100188

2247. Glucose Transport via Membrane Vesicle, EC 3.2.1.31
   glucose [endoplasmic reticulum] => glucose [extracellular]
   Evidence: PMID 11882499
   MetaNetX MNXR100188 Closed in the default model.

2248. MAR08884
   glucose [extracellular] + 2 Na+ [extracellular] => glucose [cytosol] + 2 Na+ [cytosol]
   Genes: SLC5A1
   MetaNetX MNXR100241

2249. Transport of D-Glucose  via Proton Symport, EC 3.2.1.50
   glucose [extracellular] + 2 H+ [extracellular] <=> glucose [cytosol] + 2 H+ [cytosol]
   Genes: SLC5A1
   Evidence: PMID 11024018, 11034615, 12748858, 2490366, 8063771
   MetaNetX MNXR100239

2250. Transport of D-Glucose from Extracellular Space to Cytosol of Mucosal Cells in Small Intestine
   ATP [cytosol] + glucose [extracellular] + H2O [cytosol] + 2 Na+ [extracellular] => ADP [cytosol] + glucose [cytosol] + H+ [cytosol] + 2 Na+ [cytosol] + Pi [cytosol]
   Genes: SLC5A1
   Evidence: PMID 20522896, 14642859
   MetaNetX MNXR100225

2251. MAR08908
   H+ [cytosol] + L-iduronic acid [cytosol] <=> H+ [lysosome] + L-iduronic acid [lysosome]
   Genes: SLC17A5
   MetaNetX MNXR100806

2252. MAR09672
   fatty acid pool [lysosome] => fatty acid pool [cytosol]

2253. MAR08720
   fatty acid pool [cytosol] => fatty acid pool [extracellular]
   MetaNetX MNXR103996 Closed in the default model.

2254. fatty acid pool transport (Cytosol to Peroxisome)
   fatty acid pool [cytosol] <=> fatty acid pool [peroxisome]

2255. MAR00612
   CDP-diacylglycerol-LD-PI pool [lysosome] => CDP-diacylglycerol-LD-PI pool [endoplasmic reticulum] Closed in the default model.

2256. MAR04961
   N-acetylglucosamine [lysosome] => N-acetylglucosamine [endoplasmic reticulum]
   Evidence: PMID 3988731, 6706970, 7050120 Closed in the default model.

2257. MAR05250
   PI pool [lysosome] => PI pool [endoplasmic reticulum]

2258. MAR00467
   PI pool [cytosol] <=> PI pool [endoplasmic reticulum]

2259. MAR05251
   PC-LD pool [lysosome] => PC-LD pool [endoplasmic reticulum]

2260. MAR00461
   PC-LD pool [cytosol] <=> PC-LD pool [endoplasmic reticulum]
   Genes: PCTP
   MetaNetX MNXR102409

2261. MAR05252
   PE-LD pool [lysosome] => PE-LD pool [endoplasmic reticulum]

2262. Transport of Lysophosphatidylethanolamine
   2 PE-LD pool [cytosol] <=> 2 PE-LD pool [endoplasmic reticulum]
   Genes: FABP1
   Evidence: PMID 9555061, 18511927, 9054409, 9082452, 19019918

2263. MAR05253
   PS-LD pool [lysosome] => PS-LD pool [endoplasmic reticulum]

2264. MAR00466
   PS-LD pool [cytosol] <=> PS-LD pool [endoplasmic reticulum]
   MetaNetX MNXR103316

2265. MAR05255
   2-lysolecithin pool [lysosome] => 2-lysolecithin pool [endoplasmic reticulum]

2266. MAR00462
   2-lysolecithin pool [cytosol] <=> 2-lysolecithin pool [endoplasmic reticulum]

2267. MAR09738
   (10Z)-heptadecenoic acid [lysosome] => (10Z)-heptadecenoic acid [cytosol]

2268. MAR09739
   (11Z,14Z)-eicosadienoic acid [lysosome] => (11Z,14Z)-eicosadienoic acid [cytosol]

2269. MAR09740
   (11Z,14Z,17Z)-eicosatrienoic acid [lysosome] => (11Z,14Z,17Z)-eicosatrienoic acid [cytosol]

2270. MAR09741
   (13Z)-eicosenoic acid [lysosome] => (13Z)-eicosenoic acid [cytosol]

2271. MAR09742
   (13Z)-octadecenoic acid [lysosome] => (13Z)-octadecenoic acid [cytosol]

2272. MAR09743
   (13Z,16Z)-docosadienoic acid [lysosome] => (13Z,16Z)-docosadienoic acid [cytosol]

2273. MAR09744
   (4Z,7Z,10Z,13Z,16Z)-DPA [lysosome] => (4Z,7Z,10Z,13Z,16Z)-DPA [cytosol]

2274. MAR09745
   (6Z,9Z)-octadecadienoic acid [lysosome] => (6Z,9Z)-octadecadienoic acid [cytosol]

2275. MAR09746
   (6Z,9Z,12Z,15Z,18Z)-TPA [lysosome] => (6Z,9Z,12Z,15Z,18Z)-TPA [cytosol]

2276. MAR09747
   (6Z,9Z,12Z,15Z,18Z,21Z)-THA [lysosome] => (6Z,9Z,12Z,15Z,18Z,21Z)-THA [cytosol]

2277. MAR09748
   (7Z)-octadecenoic acid [lysosome] => (7Z)-octadecenoic acid [cytosol]

2278. MAR09749
   (7Z)-tetradecenoic acid [lysosome] => (7Z)-tetradecenoic acid [cytosol]

2279. MAR09750
   (9E)-tetradecenoic acid [lysosome] => (9E)-tetradecenoic acid [cytosol]

2280. MAR09751
   (9Z,12Z,15Z,18Z)-TTA [lysosome] => (9Z,12Z,15Z,18Z)-TTA [cytosol]

2281. MAR09752
   (9Z,12Z,15Z,18Z,21Z)-TPA [lysosome] => (9Z,12Z,15Z,18Z,21Z)-TPA [cytosol]

2282. MAR09753
   10,13,16,19-docosatetraenoic acid [lysosome] => 10,13,16,19-docosatetraenoic acid [cytosol]

2283. MAR09754
   10,13,16-docosatriynoic acid [lysosome] => 10,13,16-docosatriynoic acid [cytosol]

2284. MAR09755
   12,15,18,21-tetracosatetraenoic acid [lysosome] => 12,15,18,21-tetracosatetraenoic acid [cytosol]

2285. MAR09756
   13,16,19-docosatrienoic acid [lysosome] => 13,16,19-docosatrienoic acid [cytosol]

2286. MAR09757
   7-palmitoleic acid [lysosome] => 7-palmitoleic acid [cytosol]

2287. MAR09758
   8,11-eicosadienoic acid [lysosome] => 8,11-eicosadienoic acid [cytosol]

2288. MAR09759
   9-eicosenoic acid [lysosome] => 9-eicosenoic acid [cytosol]

2289. MAR09760
   9-heptadecylenic acid [lysosome] => 9-heptadecylenic acid [cytosol]

2290. MAR09761
   adrenic acid [lysosome] => adrenic acid [cytosol]

2291. MAR09762
   arachidonate [lysosome] => arachidonate [cytosol]

2292. MAR09763
   behenic acid [lysosome] => behenic acid [cytosol]

2293. MAR09764
   cerotic acid [lysosome] => cerotic acid [cytosol]

2294. MAR09765
   cis-cetoleic acid [lysosome] => cis-cetoleic acid [cytosol]

2295. MAR09766
   cis-erucic acid [lysosome] => cis-erucic acid [cytosol]

2296. MAR09767
   cis-gondoic acid [lysosome] => cis-gondoic acid [cytosol]

2297. MAR09768
   cis-vaccenic acid [lysosome] => cis-vaccenic acid [cytosol]

2298. MAR09769
   DHA [lysosome] => DHA [cytosol]

2299. MAR09770
   dihomo-gamma-linolenate [lysosome] => dihomo-gamma-linolenate [cytosol]

2300. MAR09771
   DPA [lysosome] => DPA [cytosol]

2301. MAR09772
   eicosanoate [lysosome] => eicosanoate [cytosol]

2302. MAR09773
   elaidate [lysosome] => elaidate [cytosol]

2303. MAR09774
   EPA [lysosome] => EPA [cytosol]

2304. MAR09775
   gamma-linolenate [lysosome] => gamma-linolenate [cytosol]

2305. MAR09776
   henicosanoic acid [lysosome] => henicosanoic acid [cytosol]

2306. MAR09777
   lauric acid [lysosome] => lauric acid [cytosol]

2307. MAR09778
   lignocerate [lysosome] => lignocerate [cytosol]

2308. MAR09779
   linoleate [lysosome] => linoleate [cytosol]

2309. MAR09780
   linolenate [lysosome] => linolenate [cytosol]

2310. MAR09781
   margaric acid [lysosome] => margaric acid [cytosol]

2311. MAR09782
   mead acid [lysosome] => mead acid [cytosol]

2312. MAR09783
   myristic acid [lysosome] => myristic acid [cytosol]

2313. MAR09784
   nervonic acid [lysosome] => nervonic acid [cytosol]

2314. MAR00339
   ATP [cytosol] + H2O [cytosol] + nervonic acid [cytosol] => ADP [cytosol] + H+ [cytosol] + nervonic acid [extracellular] + Pi [cytosol]
   Genes: ABCA1

2315. MAR00336
   nervonic acid [extracellular] => nervonic acid [cytosol]
   Genes: SLC27A6 or FABP3 or SLC27A1 or CD36 or SLC27A3 or FABP2 or FABP1 or FABP7 or FABP5 or SLC27A4 or FABP6 or FABP4 or FABP12 or FABP9

2316. MAR08947, EC 6.2.1.-
   Na+ [extracellular] + nervonic acid [extracellular] => Na+ [cytosol] + nervonic acid [cytosol]
   Genes: SLC27A6 or SLC27A1 or SLC27A3 or SLC27A4
   MetaNetX MNXR99460 Closed in the default model.

2317. Transport of 15-Tetracosenoate, Diffusion
   ATP [cytosol] + H2O [cytosol] + nervonic acid [extracellular] => ADP [cytosol] + H+ [cytosol] + nervonic acid [cytosol] + Pi [cytosol]
   Genes: SLC27A5 or SLC27A6 or SLC27A1 or SLC27A2 or SLC27A3 or SLC27A4
   Evidence: PMID 16868315, 17901542, 16357361, 17495600 Closed in the default model.

2318. MAR09785
   nonadecylic acid [lysosome] => nonadecylic acid [cytosol]

2319. MAR00281
   ATP [cytosol] + H2O [cytosol] + nonadecylic acid [cytosol] => ADP [cytosol] + H+ [cytosol] + nonadecylic acid [extracellular] + Pi [cytosol]
   Genes: ABCA1

2320. MAR00278
   nonadecylic acid [extracellular] => nonadecylic acid [cytosol]
   Genes: SLC27A6 or FABP3 or SLC27A1 or CD36 or SLC27A3 or FABP2 or FABP1 or FABP7 or FABP5 or SLC27A4 or FABP6 or FABP4 or FABP12 or FABP9

2321. MAR09786
   oleate [lysosome] => oleate [cytosol]

2322. MAR00265
   ATP [cytosol] + H2O [cytosol] + oleate [cytosol] => ADP [cytosol] + H+ [cytosol] + oleate [extracellular] + Pi [cytosol]
   Genes: ABCA1
   Evidence: PMID 16858612
   MetaNetX MNXR105488

2323. MAR00262
   oleate [extracellular] => oleate [cytosol]
   Genes: SLC27A6 or FABP3 or SLC27A1 or CD36 or SLC27A3 or FABP2 or FABP1 or FABP7 or FABP5 or SLC27A4 or FABP6 or FABP4 or FABP12 or FABP9
   Evidence: PMID 12883891, 12856180, 11023036, 1554704, 18021224, 4553030, 793184, 8725559, 8781017, 12739169
   MetaNetX MNXR99110 Closed in the default model.

2324. MAR08940, EC 6.2.1.-
   Na+ [extracellular] + oleate [extracellular] => Na+ [cytosol] + oleate [cytosol]
   Genes: SLC27A6 or SLC27A1 or SLC27A3 or SLC27A4
   MetaNetX MNXR99453 Closed in the default model.

2325. Uptake of Octadecenoate
   ATP [cytosol] + CoA [cytosol] + oleate [extracellular] => AMP [cytosol] + oleoyl-CoA [cytosol] + PPi [cytosol]
   Genes: SLC27A4
   Evidence: PMID 10518211, 20086080, 12856180, 26635907
   MetaNetX MNXR102175

2326. Fatty Acid Intracellular Transport
   oleoyl-CoA [cytosol] <=> oleoyl-CoA [peroxisome]
   MetaNetX MNXR102156

2327. Postulated Transport Reaction, EC 2.3.1.86
   oleoyl-CoA [cytosol] <=> oleoyl-CoA [mitochondria]
   MetaNetX MNXR102156

2328. MAR09787
   omega-3-arachidonic acid [lysosome] => omega-3-arachidonic acid [cytosol]

2329. MAR00359
   ATP [cytosol] + H2O [cytosol] + omega-3-arachidonic acid [cytosol] => ADP [cytosol] + H+ [cytosol] + omega-3-arachidonic acid [extracellular] + Pi [cytosol]
   Genes: ABCA1

2330. MAR00356
   omega-3-arachidonic acid [extracellular] => omega-3-arachidonic acid [cytosol]
   Genes: SLC27A6 or FABP3 or SLC27A1 or CD36 or SLC27A3 or FABP2 or FABP1 or FABP7 or FABP5 or SLC27A4 or FABP6 or FABP4 or FABP12 or FABP9

2331. MAR09788
   palmitate [lysosome] => palmitate [cytosol]

2332. MAR09789
   palmitolate [lysosome] => palmitolate [cytosol]

2333. MAR09790
   pentadecylic acid [lysosome] => pentadecylic acid [cytosol]

2334. MAR00215
   ATP [cytosol] + H2O [cytosol] + pentadecylic acid [cytosol] => ADP [cytosol] + H+ [cytosol] + pentadecylic acid [extracellular] + Pi [cytosol]
   Genes: ABCA1

2335. MAR00212
   pentadecylic acid [extracellular] => pentadecylic acid [cytosol]
   Genes: SLC27A6 or FABP3 or SLC27A1 or CD36 or SLC27A3 or FABP2 or FABP1 or FABP7 or FABP5 or SLC27A4 or FABP6 or FABP4 or FABP12 or FABP9

2336. MAR09791
   physeteric acid [lysosome] => physeteric acid [cytosol]

2337. MAR00211
   ATP [cytosol] + H2O [cytosol] + physeteric acid [cytosol] => ADP [cytosol] + H+ [cytosol] + physeteric acid [extracellular] + Pi [cytosol]
   Genes: ABCA1

2338. MAR00208
   physeteric acid [extracellular] => physeteric acid [cytosol]
   Genes: SLC27A6 or FABP3 or SLC27A1 or CD36 or SLC27A3 or FABP2 or FABP1 or FABP7 or FABP5 or SLC27A4 or FABP6 or FABP4 or FABP12 or FABP9 Closed in the default model.

2339. MAR09792
   stearate [lysosome] => stearate [cytosol]

2340. MAR00253
   ATP [cytosol] + H2O [cytosol] + stearate [cytosol] => ADP [cytosol] + H+ [cytosol] + Pi [cytosol] + stearate [extracellular]
   Genes: ABCA1
   Evidence: PMID 16858612
   MetaNetX MNXR105489

2341. MAR00248
   stearate [extracellular] => stearate [cytosol]
   Genes: SLC27A6 or FABP3 or SLC27A1 or CD36 or SLC27A3 or FABP2 or FABP1 or FABP7 or FABP5 or SLC27A4 or FABP6 or FABP4 or FABP12 or FABP9
   Evidence: PMID 12883891, 12856180, 11023036, 1554704, 18021224, 4553030, 793184, 8725559, 8781017, 12739169
   MetaNetX MNXR104604 Closed in the default model.

2342. MAR08941, EC 6.2.1.-
   Na+ [extracellular] + stearate [extracellular] => Na+ [cytosol] + stearate [cytosol]
   Genes: SLC27A6 or SLC27A1 or SLC27A3 or SLC27A4
   MetaNetX MNXR99454 Closed in the default model.

2343. Uptake of Octadecanoate (N-C18:0)
   ATP [cytosol] + CoA [cytosol] + stearate [extracellular] => AMP [cytosol] + PPi [cytosol] + stearoyl-CoA [cytosol]
   Evidence: PMID 10518211, 20086080, 12856180, 26635907
   MetaNetX MNXR102141 Closed in the default model.

2344. Fatty Acid Intracellular Transport, EC 2.4.99.7
   stearoyl-CoA [cytosol] => stearoyl-CoA [peroxisome]
   MetaNetX MNXR104598 Closed in the default model.

2345. Transport of Stearoyl Coenzyme A from Cytosol to Peroxisomes
   ATP [cytosol] + H2O [cytosol] + stearoyl-CoA [cytosol] => ADP [cytosol] + H+ [cytosol] + Pi [cytosol] + stearoyl-CoA [peroxisome]
   Genes: ABCD1
   MetaNetX MNXR104597 Closed in the default model.

2346. MAR09793
   stearidonic acid [lysosome] => stearidonic acid [cytosol]
   Genes: SLC27A5

2347. MAR00355
   ATP [cytosol] + H2O [cytosol] + stearidonic acid [cytosol] => ADP [cytosol] + H+ [cytosol] + Pi [cytosol] + stearidonic acid [extracellular]
   Genes: ABCA1

2348. MAR00352
   stearidonic acid [extracellular] => stearidonic acid [cytosol]
   Genes: SLC27A6 or FABP3 or SLC27A1 or CD36 or SLC27A3 or FABP2 or FABP1 or FABP7 or FABP5 or SLC27A4 or FABP6 or FABP4 or FABP12 or FABP9

2349. MAR09794
   tricosanoic acid [lysosome] => tricosanoic acid [cytosol]

2350. MAR00329
   ATP [cytosol] + H2O [cytosol] + tricosanoic acid [cytosol] => ADP [cytosol] + H+ [cytosol] + Pi [cytosol] + tricosanoic acid [extracellular]
   Genes: ABCA1

2351. MAR00326
   tricosanoic acid [extracellular] => tricosanoic acid [cytosol]
   Genes: SLC27A6 or FABP3 or SLC27A1 or CD36 or SLC27A3 or FABP2 or FABP1 or FABP7 or FABP5 or SLC27A4 or FABP6 or FABP4 or FABP12 or FABP9 Closed in the default model.

2352. MAR09795
   tridecylic acid [lysosome] => tridecylic acid [cytosol]

2353. MAR00194
   ATP [cytosol] + H2O [cytosol] + tridecylic acid [cytosol] => ADP [cytosol] + H+ [cytosol] + Pi [cytosol] + tridecylic acid [extracellular]
   Genes: ABCA1

2354. MAR00191
   tridecylic acid [extracellular] => tridecylic acid [cytosol]
   Genes: SLC27A6 or FABP3 or SLC27A1 or CD36 or SLC27A3 or FABP2 or FABP1 or FABP7 or FABP5 or SLC27A4 or FABP6 or FABP4 or FABP12 or FABP9

2355. MAR09796
   ximenic acid [lysosome] => ximenic acid [cytosol]

2356. MAR00347
   ATP [cytosol] + H2O [cytosol] + ximenic acid [cytosol] => ADP [cytosol] + H+ [cytosol] + Pi [cytosol] + ximenic acid [extracellular]
   Genes: ABCA1

2357. MAR00344
   ximenic acid [extracellular] => ximenic acid [cytosol]
   Genes: SLC27A6 or FABP3 or SLC27A1 or CD36 or SLC27A3 or FABP2 or FABP1 or FABP7 or FABP5 or SLC27A4 or FABP6 or FABP4 or FABP12 or FABP9

2358. MAR00731
   ceramide pool [cytosol] => ceramide pool [Golgi apparatus]
   Genes: CERT1

2359. MAR00732
   CoA [cytosol] <=> CoA [Golgi apparatus]
   MetaNetX MNXR96815

2360. MAR00918
   UDP-galactose [cytosol] + UMP [Golgi apparatus] <=> UDP-galactose [Golgi apparatus] + UMP [cytosol]
   Genes: SLC35A3 or SLC35D2 or SLC35B4 or SLC35D2-HSD17B3
   MetaNetX MNXR105067

2361. MAR07715
   UMP [cytosol] => UMP [lysosome]
   Rhea 27929, 27926 Closed in the default model.

2362. MAR07204
   UDP-glucuronate [cytosol] + UMP [Golgi apparatus] <=> UDP-glucuronate [Golgi apparatus] + UMP [cytosol]
   MetaNetX MNXR105065

2363. MAR07433
   UDP-N-acetyl-D-galactosamine [cytosol] + UMP [Golgi apparatus] <=> UDP-N-acetyl-D-galactosamine [Golgi apparatus] + UMP [cytosol]
   Genes: SLC35A2
   MetaNetX MNXR105081

2364. MAR07434
   UDP-N-acetylglucosamine [cytosol] + UMP [Golgi apparatus] <=> UDP-N-acetylglucosamine [Golgi apparatus] + UMP [cytosol]
   Genes: SLC35D2 or SLC35D2-HSD17B3
   MetaNetX MNXR105086

2365. MAR04879
   UDP-glucose [cytosol] + UMP [endoplasmic reticulum] <=> UDP-glucose [endoplasmic reticulum] + UMP [cytosol]
   Evidence: PMID 9759482
   MetaNetX MNXR105067

2366. MAR04880
   UDP-glucuronate [cytosol] + UMP [endoplasmic reticulum] <=> UDP-glucuronate [endoplasmic reticulum] + UMP [cytosol]
   Genes: SLC35D1
   Evidence: PMID 9759482
   MetaNetX MNXR105065

2367. MAR08859
   UMP [cytosol] => UMP [endoplasmic reticulum]
   Rhea 27929, 27926; MetaNetX MNXR105127 Closed in the default model.

2368. MAR04881
   UDP-N-acetylglucosamine [cytosol] + UMP [endoplasmic reticulum] => UDP-N-acetylglucosamine [endoplasmic reticulum] + UMP [cytosol]
   Genes: SLC35D2 or SLC35D2-HSD17B3
   Evidence: PMID 12759756, 17466261, 9759482
   MetaNetX MNXR105086

2369. MAR06385
   UDP-galactose [cytosol] + UMP [endoplasmic reticulum] => UDP-galactose [endoplasmic reticulum] + UMP [cytosol]
   Genes: SLC35A2
   Evidence: PMID 12759756
   MetaNetX MNXR105062

2370. MAR04892
   H2O [cytosol] <=> H2O [Golgi apparatus]
   Rhea 29670, 29667; MetaNetX MNXR98641

2371. MAR04955
   disialyl-T antigen [Golgi apparatus] => disialyl-T antigen [cytosol] Closed in the default model.

2372. MAR07173
   disialyl-T antigen [cytosol] => disialyl-T antigen [extracellular] Closed in the default model.

2373. MAR07201
   Xyl-L-Ser-[protein] [endoplasmic reticulum] => Xyl-L-Ser-[protein] [Golgi apparatus]
   MetaNetX MNXR105244

2374. MAR07431
   [protein]-L-serine [cytosol] => [protein]-L-serine [Golgi apparatus] Closed in the default model.

2375. MAR07437
   sialyl-Tn antigen [Golgi apparatus] => sialyl-Tn antigen [cytosol] Closed in the default model.

2376. MAR07184
   sialyl-Tn antigen [cytosol] => sialyl-Tn antigen [extracellular] Closed in the default model.

2377. MAR07693
   CMP [Golgi apparatus] + CMP-N-acetylneuraminate [cytosol] <=> CMP [cytosol] + CMP-N-acetylneuraminate [Golgi apparatus]
   Genes: SLC35A1
   MetaNetX MNXR96801

2378. MAR07740
   PAPS [cytosol] <=> PAPS [Golgi apparatus]
   Genes: SLC35B2
   MetaNetX MNXR102380

2379. MAR07743
   GDP [cytosol] + H+ [cytosol] <=> GDP [Golgi apparatus] + H+ [Golgi apparatus]
   Genes: KPNA6 or XPO7 or XPO6

2380. MAR07793
   H+ [cytosol] => H+ [Golgi apparatus]
   Rhea 34982, 34979; MetaNetX MNXR100765 Closed in the default model.

2381. MAR08084
   cGMP [cytosol] => cGMP [Golgi apparatus] Closed in the default model.

2382. MAR08086
   cAMP [cytosol] => cAMP [Golgi apparatus] Closed in the default model.

2383. MAR08153
   gal-glcnac-gal-globoside [cytosol] <=> gal-glcnac-gal-globoside [Golgi apparatus]
   MetaNetX MNXR99935

2384. MAR08157
   sialyl(1,3)-sialyl(2,6)-galactosylgloboside [cytosol] => sialyl(1,3)-sialyl(2,6)-galactosylgloboside [Golgi apparatus]
   MetaNetX MNXR95280 Closed in the default model.

2385. MAR08160
   sialyl(2,3)-sialyl(2,6)-galactosylgloboside [cytosol] => sialyl(2,3)-sialyl(2,6)-galactosylgloboside [Golgi apparatus]
   MetaNetX MNXR95282 Closed in the default model.

2386. MAR08163
   disialylgalactosylgloboside [cytosol] <=> disialylgalactosylgloboside [Golgi apparatus]
   MetaNetX MNXR95286

2387. MAR08195
   beta-GalNAc-globoside [cytosol] <=> beta-GalNAc-globoside [Golgi apparatus]
   MetaNetX MNXR95254

2388. MAR08199
   alpha-GalNAc-globoside [cytosol] => alpha-GalNAc-globoside [Golgi apparatus]
   MetaNetX MNXR95231 Closed in the default model.

2389. MAR08205
   D-galactosyl-N-acylsphingosine [cytosol] <=> D-galactosyl-N-acylsphingosine [Golgi apparatus]
   MetaNetX MNXR100014

2390. MAR08207
   sulfatide galactocerebroside [cytosol] <=> sulfatide galactocerebroside [Golgi apparatus]
   MetaNetX MNXR104359

2391. MAR08213
   digalactosylceramidesulfate [cytosol] => digalactosylceramidesulfate [Golgi apparatus]
   MetaNetX MNXR97466 Closed in the default model.

2392. MAR08215
   digalactosylceramide [cytosol] => digalactosylceramide [Golgi apparatus]
   MetaNetX MNXR97482 Closed in the default model.

2393. MAR08222
   fucosyl-galactosylgloboside [cytosol] => fucosyl-galactosylgloboside [Golgi apparatus]
   MetaNetX MNXR99705 Closed in the default model.

2394. MAR08230
   9-O-acetylated-GD3 [cytosol] <=> 9-O-acetylated-GD3 [Golgi apparatus]
   MetaNetX MNXR102104

2395. MAR08232
   9-O-acetylated-GT3 [cytosol] <=> 9-O-acetylated-GT3 [Golgi apparatus]
   MetaNetX MNXR102106

2396. MAR08241
   SM pool [cytosol] <=> SM pool [Golgi apparatus]
   MetaNetX MNXR104488

2397. Vesicle Transport of Sphingomyelin from Golgi to Extracellular
   SM pool [Golgi apparatus] => SM pool [extracellular] Closed in the default model.

2398. Endocytosis of Sphingomyelin
   ATP [lysosome] + H2O [lysosome] + SM pool [extracellular] => ADP [lysosome] + H+ [lysosome] + Pi [lysosome] + SM pool [lysosome] Closed in the default model.

2399. MAR08252
   galgalgalthcrm heparan sulfate [cytosol] <=> galgalgalthcrm heparan sulfate [Golgi apparatus]
   MetaNetX MNXR99974

2400. MAR08265
   fucacgalfucgalacglcgalgluside heparan sulfate [cytosol] <=> fucacgalfucgalacglcgalgluside heparan sulfate [Golgi apparatus]
   MetaNetX MNXR99685

2401. MAR08269
   fucgalfucgalacglcgalgluside heparan sulfate [cytosol] <=> fucgalfucgalacglcgalgluside heparan sulfate [Golgi apparatus]
   MetaNetX MNXR99700

2402. MAR08272
   glycolipid [cytosol] => glycolipid [Golgi apparatus]
   MetaNetX MNXR99680 Closed in the default model.

2403. MAR08282
   galfuc12gal14acglcgalgluside heparan sulfate [cytosol] <=> galfuc12gal14acglcgalgluside heparan sulfate [Golgi apparatus]
   MetaNetX MNXR99968

Subsystem: Transport reactions